L-asparagine degradation II in an organism or community that the file does not name
Subsystem of Andres (Talon-Jost/SynCom), a genome-scale metabolic model of an organism or community that the file does not name. It holds 3 reactions and 1 gene.

1. 2-Oxoglutaramate amidohydrolase (rxn00200_c0), EC 3.5.1.3
   H2O + 2-Oxoglutaramate → NH3 + 2-Oxoglutarate  (cytosol)
   Genes: gnl_DSMZ_unitig_0_quiver_consensus_5720759_5719998
   KEGG R00269; MetaNetX MNXR105306

2. 2-Oxosuccinamate amidohydrolase (rxn00254_c0), EC 3.5.1.3
   H2O + 2-Oxosuccinamate → NH3 + Oxaloacetate  (cytosol)
   Genes: gnl_DSMZ_unitig_0_quiver_consensus_5720759_5719998
   KEGG R00348; MetaNetX MNXR106485

3. Monoamide of a dicarboxylic acid amidohydrolase (rxn06489_c0), EC 3.5.1.3
   H2O + Monoamide of a dicarboxylic acid ⇌ NH3 + Dicarboxylate  (cytosol)
   Genes: gnl_DSMZ_unitig_0_quiver_consensus_5720759_5719998